Nitrogen Metabolism in Zymomonas mobilis subsp. mobilis ZM4 = ATCC 31821
Subsystem of iZM4_478 (danlab-uw/zmRBA), a genome-scale metabolic model of Zymomonas mobilis subsp. mobilis ZM4 = ATCC 31821. It holds 5 reactions and 5 genes.

1. nitrogenase (ferredoxin), EC 1.18.6.1
   16 ATP + 4 Ferredoxin (reduced form 4:2) + 16 H2O + Nitrogen ⇌ 16 ADP + 4 Ferredoxin (oxidized form 4:2) + H2 + 6 H+ + 2 Ammonium + 16 Phosphate  (cytoplasm)
   Genes: ZMO1823 and ZMO1824 and ZMO1825

2. nitrogenase (flavodoxin), EC 1.18.6.1
   16 ATP + 16 H2O + Nitrogen + 8 Flavodoxin reduced ⇌ 16 ADP + H2 + 6 H+ + 2 Ammonium + 16 Phosphate + 8 flavodoxin semi oxidized  (cytoplasm)
   Genes: ZMO1823 and ZMO1824 and ZMO1825

3. Nitrilase, EC 3.5.5.1
   2 H2O + 3-Indoleacetonitrile ⇌ Indole-3-acetate + Ammonium  (cytoplasm)
   Genes: ZMO1207 or ZMO1439

4. Nitrilase, EC 3.5.5.1
   alpha-Aminopropiononitrile + 2 H2O ⇌ L-Alanine + Ammonium  (cytoplasm)
   Genes: ZMO1207 or ZMO1439

5. Nitrilase, EC 3.5.5.1
   gamma-Amino-gamma-cyanobutanoate + 2 H2O ⇌ L-Glutamate + Ammonium  (cytoplasm)
   Genes: ZMO1207 or ZMO1439